Path2Models BMID000000141170: Nitrotoluene degradation
Organism: Vibrio parahaemolyticus serotype O3:K6 (strain RIMD 2210633)
3 reactions and 4 genes.
The model assigns no subsystems; reactions are grouped by the KEGG pathway of their KEGG reaction, so a group may be only a fragment of its pathway. Arrows are two-way because the pipeline did not curate directions.

reaction | equation | compartment | EC | gene rule | PMID
MNXR17785_i: R08042 | H2O + 2-hydroxylamino-4,6-dinitrotoluene + 2 NAD(+) <=> 2 H(+) + 2 NADH(2-) + 2,4,6-trinitrotoluene | intracellular | 1.-.-.- | VP_RS17085 or VP_RS18880 or nfsB or nfsA | -
MNXR17762_i: R08017 | 2 H(+) + 2 NADH(2-) + 2,4,6-trinitrotoluene <=> 4-hydroxylamino-2,6-dinitrotoluene + H2O + 2 NAD(+) | intracellular | 1.-.-.- | VP_RS17085 or VP_RS18880 or nfsB or nfsA | -
MNXR8970_i: R08014 | 2 H(+) + 2,4,6-trinitrotoluene + 2 NADPH <=> 4-hydroxylamino-2,6-dinitrotoluene + H2O + 2 NADP(+) | intracellular | 1.-.-.-, 1.7.1.- | VP_RS17085 or VP_RS18880 or nfsB or nfsA | -

Genes: VP_RS17085, VP_RS18880, nfsB, nfsA